SRR9206322.asm1 (Gibbons-Lab/2021_microbiome_course_data): Nucleotides and nucleic acids
Organism: an organism or community that the file does not name
6 reactions and 3 genes.
The model file names no subsystems; reactions are grouped by the subsystem or pathway that their identifiers have in BiGG, VMH, KEGG or MetaCyc, so a group may be only a fragment of its pathway.

1. 3  nucleotidase  3  AMP, EC 3.1.3.6
   3 AMP + H2O <=> Adenosine + Phosphate  (cytosol)
   Genes: k141_15_49

2. 3  nucleotidase  3  UMP, EC 3.1.3.6
   3 UMP + H2O <=> Phosphate + Uridine  (cytosol)
   Genes: k141_15_49

3. 3  nucleotidase  3  cMP, EC 3.1.3.6
   3 CMP + H2O <=> Cytidine + Phosphate  (cytosol)
   Genes: k141_15_49

4. 3  nucleotidase  guanosine 3  phosphate, EC 3.1.3.6
   Guanosine 3 phosphate + H2O <=> Guanosine + Phosphate  (cytosol)
   Genes: k141_15_49

5. Deoxycytidine kinase, EC 2.7.1.145, 2.7.1.213, 2.7.1.74
   ATP + Deoxycytidine => ADP + DCMP + H+  (cytosol)
   Genes: k141_60_87

6. Phosphoribosylformylglycinamidine synthase, EC 6.3.5.3
   ATP + N2-Formyl-N1-(5-phospho-D-ribosyl)glycinamide + L-Glutamine + H2O => ADP + 2-(Formamido)-N1-(5-phospho-D-ribosyl)acetamidine + L-Glutamate + 2 H+ + Phosphate  (cytosol)
   Genes: k141_91_123